One subsystem of AGORA2 Blautia gnavus ERR1203926, a genome-scale metabolic model of Blautia gnavus ERR1203926, version 2.01: 15 reactions and 17 genes.

1. 5-deoxyadenosine nuclosidase
   5-Deoxyadenosine + Water -> 5-deoxyribose + Adenine  (cytosol)

2. acetylornithine transaminase, EC 2.6.1.11
   N(2)-acetyl-L-ornithine + 2-Oxoglutarate <-> 2-acetamido-5-oxopentanoate + L-glutamate  (cytosol)
   Genes: ERR1203926.contigs.RAST.CDS.2184

3. glutamate 5-kinase, EC 2.7.2.11
   ATP + L-glutamate -> ADP + L-Glutamate 5-phosphate  (cytosol)
   Genes: ERR1203926.contigs.RAST.CDS.2178

4. Glutamate-5-semialdehyde dehydrogenase, reversible, EC 1.2.1.41
   L-Glutamate 5-phosphate + proton + Nicotinamide adenine dinucleotide phosphate - reduced <-> L-Glutamate 5-semialdehyde + Nicotinamide adenine dinucleotide phosphate + hydrogenphosphate  (cytosol)
   Genes: ERR1203926.contigs.RAST.CDS.2179

5. ornithine transacetylase, EC 2.3.1.35
   N(2)-acetyl-L-ornithine + L-glutamate <-> N-acetyl-L-glutamate(2-) + Ornithine  (cytosol)
   Genes: ERR1203926.contigs.RAST.CDS.2182

6. acetylglutamate kinase, EC 2.7.2.8
   N-acetyl-L-glutamate(2-) + ATP -> N-acetyl-L-gamma-glutamyl phosphate(3-) + ADP  (cytosol)
   Genes: ERR1203926.contigs.RAST.CDS.2183

7. Adenosylmethionine Decarboxylase, EC 4.1.1.50
   S-Adenosyl-L-methionine + proton -> S-Adenosylmethioninamine + Carbon dioxide  (cytosol)

8. arginine decarboxylase, EC 4.1.1.19
   L-arginine + proton -> agmatinium(2+) + Carbon dioxide  (cytosol)
   Genes: ERR1203926.contigs.RAST.CDS.697

9. agmatinase, EC 3.5.3.11
   agmatinium(2+) + Water -> Putrescine + Urea  (cytosol)
   Genes: ERR1203926.contigs.RAST.CDS.699

10. Carbamate kinase, EC 2.7.2.2
   ATP + Carbon dioxide + Ammonium <-> ADP + Carbamoyl phosphate + 2 proton  (cytosol)
   Genes: ERR1203926.contigs.RAST.CDS.1707 or ERR1203926.contigs.RAST.CDS.1773

11. L-Erythro-4-Hydroxyglutamate:2-Oxoglutarate Aminotransferase, EC 2.6.1.1
   2-Oxoglutarate + erythro-4-hydroxy-L-glutamate(1-) -> 4-hydroxy-2-oxoglutarate(2-) + L-glutamate  (cytosol)
   Genes: ERR1203926.contigs.RAST.CDS.2269 or ERR1203926.contigs.RAST.CDS.1422 or ERR1203926.contigs.RAST.CDS.833

12. 2-dehydro-3-deoxy-phosphogluconate aldolase, EC 4.1.2.14
   4-hydroxy-2-oxoglutarate(2-) <-> glyoxylate + Pyruvate  (cytosol)
   Genes: ERR1203926.contigs.RAST.CDS.1093 and ERR1203926.contigs.RAST.CDS.1093

13. methylthioadenosine nucleosidase, EC 3.2.2.16
   5-Methylthioadenosine + Water -> 5-Methylthio-D-ribose + Adenine  (cytosol)
   Genes: (ERR1203926.contigs.RAST.CDS.3152 or ERR1203926.contigs.RAST.CDS.3146 or ERR1203926.contigs.RAST.CDS.2680) and (ERR1203926.contigs.RAST.CDS.2680 or ERR1203926.contigs.RAST.CDS.3152 or ERR1203926.contigs.RAST.CDS.3146)

14. L-ProlineNADP+ 5-oxidoreductase, EC 1.5.1.2
   Nicotinamide adenine dinucleotide phosphate + L-proline <-> 1-Pyrroline-5-carboxylate + 2 proton + Nicotinamide adenine dinucleotide phosphate - reduced  (cytosol)
   Genes: ERR1203926.contigs.RAST.CDS.809

15. L-ProlineNAD+ 5-Oxidoreductase, EC 1.5.1.2, 1.5.99.8
   Nicotinamide adenine dinucleotide + L-proline -> 1-Pyrroline-5-carboxylate + 2 proton + Nicotinamide adenine dinucleotide - reduced  (cytosol)
   Genes: ERR1203926.contigs.RAST.CDS.809

Genes: ERR1203926.contigs.RAST.CDS.2183, ERR1203926.contigs.RAST.CDS.2184, ERR1203926.contigs.RAST.CDS.699, ERR1203926.contigs.RAST.CDS.697, ERR1203926.contigs.RAST.CDS.1707, ERR1203926.contigs.RAST.CDS.1773, ERR1203926.contigs.RAST.CDS.1093, ERR1203926.contigs.RAST.CDS.2269, ERR1203926.contigs.RAST.CDS.1422, ERR1203926.contigs.RAST.CDS.833, ERR1203926.contigs.RAST.CDS.2179, ERR1203926.contigs.RAST.CDS.2178, ERR1203926.contigs.RAST.CDS.3152, ERR1203926.contigs.RAST.CDS.3146, ERR1203926.contigs.RAST.CDS.2680, ERR1203926.contigs.RAST.CDS.2182, ERR1203926.contigs.RAST.CDS.809

Subsystem: Arginine and proline metabolism